Luo2022 - iLJ1162-genome-scale metabolic network Shewanella oneidensis MR-1 (matthew169169/aivc): D-Alanine metabolism
Organism: Shewanella oneidensis MR-1
3 reactions and 2 genes.
The model file names no subsystems; reactions are grouped by the subsystem or pathway that their identifiers have in BiGG, VMH, KEGG or MetaCyc, so a group may be only a fragment of its pathway.

1. alanine racemase (rxn00283_c0), EC 5.1.1.1
   L-Alanine → D-Alanine  (cytosol)
   Genes: G_SO_3916

2. alanine_racemase_c0 (reversible) (rxn00283_c0_REV), EC 5.1.1.1
   D-Alanine → L-Alanine  (cytosol)
   Genes: G_SO_3916

3. D-AlanineD-Alanine ligase (ADP-forming) (rxn00851_c0), EC 6.3.2.4
   ATP + 2 D-Alanine → ADP + Phosphate + H+ + Ala-Ala  (cytosol)
   Genes: G_SO_2217

Genes: G_SO_3916, G_SO_2217